Cardiolipin Biosynthesis CL(8:0/i-12:0/16:0/18:2(9Z,11Z)) (SMP0428572)

Organism: Mus musculus
Category: Metabolite Pathway / Metabolic

Summary
Cardiolipin (CL) is an important component of the inner mitochondrial membrane where it constitutes about 20% of the total lipid composition. It is essential for the optimal function of numerous enzymes that are involved in mitochondrial energy metabolism (Wikipedia). Cardiolipin biosynthesis occurs mainly in the mitochondria, but there also exists an alternative synthesis route for CDP-diacylglycerol that takes place in the endoplasmic reticulum. This second route may supplement this pathway. All membrane-localized enzymes are coloured dark green in the image. First, dihydroxyacetone phosphate (or glycerone phosphate) from glycolysis is used by the cytosolic enzyme glycerol-3-phosphate dehydrogenase [NAD(+)] to synthesize sn-glycerol 3-phosphate. Second, the mitochondrial outer membrane enzyme glycerol-3-phosphate acyltransferase esterifies an acyl-group to the sn-1 position of sn-glycerol 3-phosphate to form 1-acyl-sn-glycerol 3-phosphate (lysophosphatidic acid or LPA). Third, the enzyme 1-acyl-sn-glycerol-3-phosphate acyltransferase converts LPA into phosphatidic acid (PA or 1,2-diacyl-sn-glycerol 3-phosphate) by esterifying an acyl-group to the sn-2 position of the glycerol backbone. PA is then transferred to the inner mitochondrial membrane to continue cardiolipin synthesis. Fourth, magnesium-dependent phosphatidate cytidylyltransferase catalyzes the conversion of PA into CDP-diacylglycerol. Fifth, CDP-diacylglycerol--glycerol-3-phosphate 3-phosphatidyltransferase synthesizes phosphatidylglycerophosphate (PGP). Sixth, phosphatidylglycerophosphatase and protein-tyrosine phosphatase dephosphorylates PGP to form phosphatidylglycerol (PG). Last, cardiolipin synthase catalyzes the synthesis of cardiolipin by transferring a phosphatidyl group from a second CDP-diacylglycerol to PG. It requires a divalent metal cation cofactor.

References
PMID 3027100, PMID 3755721, PMID 3015943, PMID 1721057, PMID 16682971, PMID 16141072